Nicotinate and nicotinamide metabolism in Arthrobacter aurescens (strain TC1)
Subsystem of Path2Models BMID000000140668, a genome-scale metabolic model of Arthrobacter aurescens (strain TC1). It holds 26 reactions and 30 genes.
The model assigns no subsystems; reactions are grouped by the KEGG pathway of their KEGG reaction, so a group may be only a fragment of its pathway. Arrows are two-way because the pipeline did not curate directions.

1. L-aspartate:NADP+ oxidoreductase (deaminating), EC 1.4.1.21
   H(+) + H(+) + Iminoaspartate + NADPH <=> L-aspartate(1-) + NADP(+)  (intracellular)
   Genes: AAur_1938 or AAur_2533

2. L-aspartate:NAD+ oxidoreductase (deaminating), EC 1.4.1.21
   H(+) + H(+) + NADH(2-) + Iminoaspartate <=> L-aspartate(1-) + NAD(+)  (intracellular)
   Genes: AAur_1938 or AAur_2533

3. L-aspartate:oxygen oxidoreductase, EC 1.4.3.16
   H(+) + hydrogen peroxide + Iminoaspartate <=> dioxygen + L-aspartate(1-)  (intracellular)
   Genes: AAur_2533 or AAur_1938 or MetaCyc_GI59_2532_MONOMER

4. 2,5-dihydroxypyridine:oxygen 5,6-oxidoreductase, EC 1.13.11.9
   H(+) + N-formylmaleamate <=> dioxygen + pyridine-2,5-diol  (intracellular)

5. 6-hydroxy-3-succinoylpyridine hydrolase, EC 1.14.13.163, 3.7.1.-
   2 H(+) + 2 NADH(2-) + dioxygen + 4-(6-hydroxypyridin-3-yl)-4-oxobutanoate <=> 4-oxobutanoate + H2O + 2 NAD(+) + pyridine-2,5-diol  (intracellular)

6. deamido-NAD+:ammonia ligase (AMP-forming), EC 6.3.1.5, 6.3.5.1
   H(+) + diphosphate(3-) + AMP + NAD(+) <=> NH4(+) + ATP + deamido-NAD(2-)  (intracellular)
   Genes: AAur_0519 or MetaCyc_GI59_519_MONOMER

7. Deamino-NAD+ nucleotidohydrolase, EC 3.6.1.22, 3.6.1.9
   H2O + deamido-NAD(2-) <=> 2 H(+) + AMP + nicotinate beta-D-ribonucleotide  (intracellular)
   Genes: AAur_2737

8. Nicotinate-nucleotide:pyrophosphate phosphoribosyltransferase (carboxylating), EC 2.4.2.19
   2 H(+) + 5-phosphoribosyl diphosphate + quinolinate(2-) <=> diphosphate(3-) + CO(2) + nicotinate beta-D-ribonucleotide  (intracellular)
   Genes: AAur_2532 or MetaCyc_GI59_2531_MONOMER

9. Nicotinate D-ribonucleotide phosphohydrolase, EC 3.1.3.5
   nicotinate beta-D-ribonucleotide + H2O <=> beta-D-ribosylnicotinate + phosphate  (intracellular)
   Genes: AAur_0843 or AAur_pTC10244

10. Nicotinate D-ribonucleoside:orthophosphate ribosyltransferase, EC 2.4.2.1
   H(+) + nicotinate + alpha-D-ribose 1-phosphate(2-) <=> beta-D-ribosylnicotinate + phosphate  (intracellular)
   Genes: AAur_1403

11. ATP:nicotinamide-nucleotide adenylyltransferase, EC 2.7.7.1, 2.7.7.18
   H(+) + nicotinate beta-D-ribonucleotide + ATP <=> diphosphate(3-) + deamido-NAD(2-)  (intracellular)
   Genes: AAur_2361 or MetaCyc_GI59_2361_MONOMER

12. Deamido-NAD+:L-glutamine amido-ligase (AMP-forming), EC 6.3.1.5, 6.3.5.1
   H2O + ATP + deamido-NAD(2-) + L-glutamine zwitterion <=> H(+) + diphosphate(3-) + AMP + NAD(+) + L-glutamate  (intracellular)
   Genes: AAur_0519 or MetaCyc_GI59_519_MONOMER

13. NAD+ phosphohydrolase, EC 3.6.1.22, 3.6.1.9, 6.5.1.2
   H2O + NAD(+) <=> 2 H(+) + AMP + beta-nicotinamide D-ribonucleotide  (intracellular)
   Genes: AAur_2737 or MetaCyc_GI59_2736_MONOMER

14. ATP:nicotinamide-nucleotide adenylyltransferase, EC 2.7.7.1, 2.7.7.18
   H(+) + ATP + beta-nicotinamide D-ribonucleotide <=> diphosphate(3-) + NAD(+)  (intracellular)
   Genes: AAur_2361

15. ATP:NAD+ 2'-phosphotransferase, EC 2.7.1.23
   H(+) + NADP(+) + ADP <=> ATP + NAD(+)  (intracellular)
   Genes: AAur_1653 or AAur_4018 or MetaCyc_GI59_1653_MONOMER

16. NADPH:NAD+ oxidoreductase, EC 1.6.1.1, 1.6.1.2
   NADPH + NAD(+) <=> NADH(2-) + NADP(+)  (intracellular)
   Genes: AAur_4018 or AAur_1653 or MetaCyc_GI59_4017_MONOMER

17. NADP+ 2'-phosphohydrolase, EC 3.1.3.-
   H2O + NADP(+) <=> NAD(+) + phosphate  (intracellular)

18. Nicotinate D-ribonucleotide:diphosphate phosphoribosyltransferase, EC 2.4.2.11
   H(+) + nicotinate + 5-phosphoribosyl diphosphate <=> diphosphate(3-) + nicotinate beta-D-ribonucleotide  (intracellular)
   Genes: AAur_2575 or MetaCyc_GI59_2574_MONOMER

19. Nicotinamide ribonucleotide phosphohydrolase, EC 3.1.3.5
   H2O + beta-nicotinamide D-ribonucleotide <=> beta-nicotinamide D-riboside + phosphate  (intracellular)
   Genes: AAur_0843 or AAur_pTC10244 or MetaCyc_GI59_4452_MONOMER or MetaCyc_GI59_843_MONOMER

20. N-ribosylnicotinamide ribohydrolase, EC 3.2.2.1, 3.2.2.3
   H(+) + nicotinamide + beta-D-ribose <=> beta-nicotinamide D-riboside + H2O  (intracellular)
   Genes: AAur_1125 or AAur_3646

21. N-Ribosylnicotinamide:orthophosphate ribosyltransferase, EC 2.4.2.1
   H(+) + nicotinamide + alpha-D-ribose 1-phosphate(2-) <=> beta-nicotinamide D-riboside + phosphate  (intracellular)
   Genes: AAur_1403

22. Nicotinamide amidohydrolase, EC 3.5.1.19
   H2O + nicotinamide <=> NH4(+) + nicotinate  (intracellular)
   Genes: AAur_2576 or MetaCyc_GI59_4463_MONOMER or MetaCyc_GI59_854_MONOMER or MetaCyc_GI59_2575_MONOMER

23. maleamate amidohydrolase, EC 3.5.1.107
   H2O + maleamate <=> maleate(2-) + NH4(+)  (intracellular)

24. Maleate cis-trans-isomerase, EC 5.2.1.1
   fumarate(2-) <=> maleate(2-)  (intracellular)

25. glycerone phosphate:iminosuccinate alkyltransferase (cyclizing), EC 2.5.1.72
   Iminoaspartate + glycerone phosphate <=> 2 H2O + quinolinate(2-) + phosphate  (intracellular)
   Genes: AAur_2534 or MetaCyc_GI59_2533_MONOMER

26. N-formylmaleamic acid amidohydrolase, EC 3.5.1.106
   H2O + N-formylmaleamate <=> H(+) + formate + maleamate  (intracellular)

Genes: AAur_1938, AAur_2533, AAur_2737, MetaCyc_GI59_2532_MONOMER, AAur_2534, MetaCyc_GI59_2533_MONOMER, AAur_2532, MetaCyc_GI59_2531_MONOMER, AAur_0843, AAur_pTC10244, AAur_1403, AAur_2361, MetaCyc_GI59_2361_MONOMER, AAur_0519, MetaCyc_GI59_519_MONOMER, AAur_2575, MetaCyc_GI59_2574_MONOMER, AAur_2576, MetaCyc_GI59_4463_MONOMER, MetaCyc_GI59_854_MONOMER, MetaCyc_GI59_2575_MONOMER, MetaCyc_GI59_2736_MONOMER, MetaCyc_GI59_4452_MONOMER, MetaCyc_GI59_843_MONOMER, AAur_1125, AAur_3646, AAur_1653, AAur_4018, MetaCyc_GI59_1653_MONOMER, MetaCyc_GI59_4017_MONOMER